One subsystem of output (mishakula-group/BioEMMA_article), a genome-scale metabolic model of an organism or community that the file does not name: 39 reactions and 18 genes.

1. 2-phospho-D-glycerate hydro-lyase (phosphoenolpyruvate-forming), EC 4.2.1.11
   2-Phospho-D-glycerate <-> H2O + Phosphoenolpyruvate  (cytosol)
   Genes: GJPNBCKF_00831
   KEGG R00658; MetaNetX MNXR97932

2. ATP:pyruvate 2-O-phosphotransferase, EC 2.7.1.40
   H+ + ADP + Phosphoenolpyruvate -> Pyruvate + ATP  (cytosol)
   Genes: GJPNBCKF_00134 or GJPNBCKF_00313
   KEGG R00200; MetaNetX MNXR103371

3. ATP:pyruvate,water phosphotransferase, EC 2.7.9.2
   H2O + Pyruvate + ATP -> Phosphate + 3 H+ + AMP + Phosphoenolpyruvate  (cytosol)
   Genes: GJPNBCKF_00286
   KEGG R00199; MetaNetX MNXR103140

4. GTP:pyruvate 2-O-phosphotransferase, EC 2.7.1.40
   H+ + Phosphoenolpyruvate + GDP -> Pyruvate + GTP  (cytosol)
   Genes: GJPNBCKF_00134 or GJPNBCKF_00313
   KEGG R00430; MetaNetX MNXR100460

5. CTP:pyruvate 2-O-phosphotransferase, EC 2.7.1.40
   H+ + Phosphoenolpyruvate + CDP -> Pyruvate + CTP  (cytosol)
   Genes: GJPNBCKF_00134 or GJPNBCKF_00313
   KEGG R00572; MetaNetX MNXR103373

6. CTP:D-fructose-6-phosphate 1-phosphotransferase, EC 2.7.1.11
   CTP + D-fructose-6-phosphate -> H+ + CDP + D-fructose-1,6-bisphosphate  (cytosol)
   Genes: GJPNBCKF_03217
   KEGG R00767; MetaNetX MNXR106674

7. D-Fructose-1,6-bisphosphate 1-phosphohydrolase, EC 3.1.3.11
   H2O + D-fructose-1,6-bisphosphate -> Phosphate + D-fructose-6-phosphate  (cytosol)
   Genes: GJPNBCKF_02396 or GJPNBCKF_02809 or GJPNBCKF_03226
   KEGG R00762; MetaNetX MNXR106670

8. ATP:D-fructose-6-phosphate 1-phosphotransferase, EC 2.7.1.11
   ATP + D-fructose-6-phosphate -> H+ + ADP + D-fructose-1,6-bisphosphate  (cytosol)
   Genes: GJPNBCKF_03217
   KEGG R00756; MetaNetX MNXR106666

9. D-fructose-1,6-bisphosphate D-glyceraldehyde-3-phosphate-lyase (glycerone-phosphate-forming), EC 4.1.2.13, 4.1.2.7
   D-fructose-1,6-bisphosphate <-> Glycerone-phosphate + Glyceraldehyde3-phosphate  (cytosol)
   Genes: GJPNBCKF_02391 or GJPNBCKF_02575
   KEGG R01068; MetaNetX MNXR99459

10. D-glyceraldehyde-3-phosphate aldose-ketose-isomerase, EC 5.3.1.1
   Glyceraldehyde3-phosphate <-> Glycerone-phosphate  (cytosol)
   Genes: GJPNBCKF_03220
   KEGG R01015; MetaNetX MNXR104918

11. Sedoheptulose 1,7-bisphosphate D-glyceraldehyde-3-phosphate-lyase, EC 4.1.2.13, 4.1.2.7
   Sedoheptulose 1,7-bisphosphate <-> Glycerone-phosphate + D-Erythrose4-phosphate  (cytosol)
   Genes: GJPNBCKF_02391 or GJPNBCKF_02575
   KEGG R01829; MetaNetX MNXR99461

12. D-Fructose 1-phosphate D-glyceraldehyde-3-phosphate-lyase, EC 4.1.2.13, 4.1.2.7
   D-fructose-1-phosphate <-> Glycerone-phosphate + D-Glyceraldehyde  (cytosol)
   Genes: GJPNBCKF_02391 or GJPNBCKF_02575
   KEGG R02568; MetaNetX MNXR99460

13. beta-D-fructose-1,6-bisphosphate D-glyceraldehyde-3-phosphate-lyase (glycerone-phosphate-forming), EC 4.1.2.13, 4.1.2.7
   1,6-di-O-phosphonato-beta-D-fructofuranose <-> Glycerone-phosphate + Glyceraldehyde3-phosphate  (cytosol)
   Genes: GJPNBCKF_02391 or GJPNBCKF_02575

14. D-Glyceraldehyde-3-phosphate:NAD+ oxidoreductase(phosphorylating), EC 1.2.1.12
   Phosphate + NAD + Glyceraldehyde3-phosphate <-> H+ + NADH + 1,3-Bisphospho-D-glycerate  (cytosol)
   Genes: GJPNBCKF_00209 or GJPNBCKF_02393
   KEGG R01061; MetaNetX MNXR100040

15. ATP:3-phospho-D-glycerate 1-phosphotransferase, EC 2.7.2.3
   ATP + 3-Phosphoglycerate <-> ADP + 1,3-Bisphospho-D-glycerate  (cytosol)
   Genes: GJPNBCKF_02392
   KEGG R01512; MetaNetX MNXR102538

16. UTP:D-fructose-6-phosphate 1-phosphotransferase, EC 2.7.1.11
   UTP + D-fructose-6-phosphate -> H+ + UDP + D-fructose-1,6-bisphosphate  (cytosol)
   Genes: GJPNBCKF_03217
   KEGG R00769; MetaNetX MNXR106676

17. ITP:D-fructose-6-phosphate 1-phosphotransferase, EC 2.7.1.11
   ITP + D-fructose-6-phosphate -> H+ + IDP + D-fructose-1,6-bisphosphate  (cytosol)
   Genes: GJPNBCKF_03217
   KEGG R00770; MetaNetX MNXR106677

18. ITP:pyruvate 2-O-phosphotransferase, EC 2.7.1.40
   H+ + Phosphoenolpyruvate + IDP -> Pyruvate + ITP  (cytosol)
   Genes: GJPNBCKF_00134 or GJPNBCKF_00313
   KEGG R00724; MetaNetX MNXR103374

19. ITP:Sedoheptulose 7-phosphate 1-phosphotransferase, EC 2.7.1.11
   ITP + Sedoheptulose7-phosphate -> H+ + IDP + Sedoheptulose 1,7-bisphosphate  (cytosol)
   Genes: GJPNBCKF_03217

20. ITP:D-Tagatose 6-phosphate 1-phosphotransferase, EC 2.7.1.11
   ITP + D-Tagatose 6-phosphate -> H+ + IDP + D-Tagatose 1,6-biphosphate  (cytosol)
   Genes: GJPNBCKF_03217
   KEGG R03239; MetaNetX MNXR108041

21. ITP:D-fructose-6-phosphate 1-phosphotransferase, EC 2.7.1.11
   ITP + 6-O-phosphonato-beta-D-fructofuranose -> H+ + IDP + 1,6-di-O-phosphonato-beta-D-fructofuranose  (cytosol)
   Genes: GJPNBCKF_03217

22. beta-D-Fructose 1,6-bisphosphate 1-phosphohydrolase, EC 3.1.3.11
   H2O + 1,6-di-O-phosphonato-beta-D-fructofuranose -> Phosphate + 6-O-phosphonato-beta-D-fructofuranose  (cytosol)
   Genes: GJPNBCKF_02396 or GJPNBCKF_02809 or GJPNBCKF_03226

23. CTP:D-fructose-6-phosphate 1-phosphotransferase, EC 2.7.1.11
   CTP + 6-O-phosphonato-beta-D-fructofuranose -> H+ + CDP + 1,6-di-O-phosphonato-beta-D-fructofuranose  (cytosol)
   Genes: GJPNBCKF_03217

24. Fructose-bisphosphatase, EC 3.1.3.11
   H2O + 1,6-di-O-phosphonato-beta-D-fructofuranose -> Phosphate + D-fructose-6-phosphate  (cytosol)
   Genes: GJPNBCKF_02396 or GJPNBCKF_02809 or GJPNBCKF_03226

25. UTP:D-fructose-6-phosphate 1-phosphotransferase, EC 2.7.1.11
   UTP + 6-O-phosphonato-beta-D-fructofuranose -> H+ + UDP + 1,6-di-O-phosphonato-beta-D-fructofuranose  (cytosol)
   Genes: GJPNBCKF_03217

26. ATP:D-fructose-6-phosphate 1-phosphotransferase, EC 2.7.1.11
   ATP + 6-O-phosphonato-beta-D-fructofuranose -> H+ + ADP + 1,6-di-O-phosphonato-beta-D-fructofuranose  (cytosol)
   Genes: GJPNBCKF_03217

27. CTP:Sedoheptulose 7-phosphate 1-phosphotransferase, EC 2.7.1.11
   CTP + Sedoheptulose7-phosphate -> H+ + CDP + Sedoheptulose 1,7-bisphosphate  (cytosol)
   Genes: GJPNBCKF_03217

28. CTP:D-Tagatose 6-phosphate 1-phosphotransferase, EC 2.7.1.11
   CTP + D-Tagatose 6-phosphate -> H+ + CDP + D-Tagatose 1,6-biphosphate  (cytosol)
   Genes: GJPNBCKF_03217
   KEGG R03237; MetaNetX MNXR108039

29. UTP:pyruvate 2-O-phosphotransferase, EC 2.7.1.40
   H+ + UDP + Phosphoenolpyruvate -> Pyruvate + UTP  (cytosol)
   Genes: GJPNBCKF_00134 or GJPNBCKF_00313
   KEGG R00659; MetaNetX MNXR103372

30. UTP:Sedoheptulose 7-phosphate 1-phosphotransferase, EC 2.7.1.11
   UTP + Sedoheptulose7-phosphate -> H+ + UDP + Sedoheptulose 1,7-bisphosphate  (cytosol)
   Genes: GJPNBCKF_03217

31. UTP:D-Tagatose 6-phosphate 1-phosphotransferase, EC 2.7.1.11
   UTP + D-Tagatose 6-phosphate -> H+ + UDP + D-Tagatose 1,6-biphosphate  (cytosol)
   Genes: GJPNBCKF_03217
   KEGG R03238; MetaNetX MNXR108040

32. dATP:pyruvate 2-O-phosphotransferase, EC 2.7.1.40
   H+ + Phosphoenolpyruvate + dADP -> Pyruvate + dATP  (cytosol)
   Genes: GJPNBCKF_00134 or GJPNBCKF_00313
   KEGG R01138; MetaNetX MNXR97145

33. dGTP:pyruvate 2-O-phosphotransferase, EC 2.7.1.40
   H+ + Phosphoenolpyruvate + dGDP -> Pyruvate + dGTP  (cytosol)
   Genes: GJPNBCKF_00134 or GJPNBCKF_00313
   KEGG R01858; MetaNetX MNXR95613

34. NTP:pyruvate O2-phosphotransferase, EC 2.7.1.40
   H+ + Phosphoenolpyruvate + NDP -> Pyruvate + NTP  (cytosol)
   Genes: GJPNBCKF_00134 or GJPNBCKF_00313
   KEGG R02320; MetaNetX MNXR107441

35. 2,3-bisphospho-D-glycerate 2-phosphohydrolase, EC 5.4.2.11, 3.1.3.13
   H2O + DPG -> Phosphate + 2 H+ + 3-Phosphoglycerate  (cytosol)
   Genes: GJPNBCKF_00648

36. 2-Phospho-D-glycerate 2,3-phosphomutase, EC 5.4.2.12
   2-Phospho-D-glycerate <-> 3-Phosphoglycerate  (cytosol)
   Genes: GJPNBCKF_00648 or GJPNBCKF_02169
   KEGG R01518; MetaNetX MNXR102547

37. ATP:Sedoheptulose 7-phosphate 1-phosphotransferase, EC 2.7.1.11
   ATP + Sedoheptulose7-phosphate -> H+ + ADP + Sedoheptulose 1,7-bisphosphate  (cytosol)
   Genes: GJPNBCKF_03217
   KEGG R01843; MetaNetX MNXR102510

38. ATP:D-tagatose-6-phosphate 1-phosphotransferase, EC 2.7.1.11
   ATP + D-Tagatose 6-phosphate -> H+ + ADP + D-Tagatose 1,6-biphosphate  (cytosol)
   Genes: GJPNBCKF_00265 or GJPNBCKF_02647 or GJPNBCKF_03217
   KEGG R03236; MetaNetX MNXR102509

39. 3-Phospho-D-erythronate hydro-lyase, EC 4.2.1.11
   3-Phospho-D-erythronate <-> H2O + Phosphoenol-4-deoxy-3-tetrulosonate  (cytosol)
   Genes: GJPNBCKF_00831
   KEGG R04206; MetaNetX MNXR108733

Subsystem: glycolysis II (from fructose 6-phosphate)